Cardiolipin Biosynthesis CL(14:1(9Z)/18:1(11Z)/18:1(11Z)/20:0) (SMP0097502, PW098525)

Organism: Drosophila melanogaster
Category: Metabolite Pathway / Metabolic

Steps
1. NADH + Dihydroxyacetone phosphate + Hydrogen Ion => NAD + Glycerol 3-phosphate; enzyme: Glycerol-3-phosphate dehydrogenase [NAD(+)], cytoplasmic (Gpdh)
2. Myristoleoyl-CoA + Glycerol 3-phosphate => Coenzyme A + LPA(14:1(9Z)/0:0); enzyme: BcDNA.GH07066 (mino)
3. LPA(14:1(9Z)/0:0) + cis-Vaccenoyl-CoA => Coenzyme A + PA(14:1(9Z)/18:1(11Z)); enzyme: 1-acyl-sn-glycerol-3-phosphate acyltransferase (Agpat1)
4. Transport: PA(14:1(9Z)/18:1(11Z)) [Mitochondrial Outer Membrane] => PA(14:1(9Z)/18:1(11Z)) [Mitochondrial Inner Membrane]
5. Cytidine triphosphate + PA(14:1(9Z)/18:1(11Z)) => CDP-DG(14:1(9Z)/18:1(11Z)) + Pyrophosphate; enzyme: Phosphatidate cytidylyltransferase (CdsA-RA); EC 2.7.7.41
6. CDP-DG(14:1(9Z)/18:1(11Z)) + Glycerol 3-phosphate => Cytidine monophosphate + PGP(14:1(9Z)/18:1(11Z)); enzyme: CDP-diacylglycerol--glycerol-3-phosphate 3-phosphatidyltransferase (PL D); EC 2.7.8.5
7. PGP(14:1(9Z)/18:1(11Z)) + Water => PG(14:1(9Z)/18:1(11Z)) + Phosphate; enzyme: Phosphatidylglycerophosphatase and protein-tyrosine phosphatase 1 (PTPMT1)
8. PG(14:1(9Z)/18:1(11Z)) + CDP-DG(18:1(11Z)/20:0) => Cytidine monophosphate + CL(14:1(9Z)/18:1(11Z)/18:1(11Z)/20:0); enzyme: Probable cardiolipin synthase (CMP-forming) (CLS)

Linked pathways
Glycolysis via Dihydroxyacetone phosphate

Proteins
Phosphatidate cytidylyltransferase (CdsA-RA, B6IDT4); BcDNA.GH07066 (mino, Q9Y137); 1-acyl-sn-glycerol-3-phosphate acyltransferase (Agpat1, Q9VYJ4); Glycerol-3-phosphate dehydrogenase [NAD(+)], cytoplasmic (Gpdh, Q9VML0); CDP-diacylglycerol--glycerol-3-phosphate 3-phosphatidyltransferase (PL D, Q9VE36); Phosphatidylglycerophosphatase and protein-tyrosine phosphatase 1 (PTPMT1, Q9VCI6); Probable cardiolipin synthase (CMP-forming) (CLS, Q9VBN4)

Metabolites
CDP-DG(14:1(9Z)/18:1(11Z)); CDP-DG(18:1(11Z)/20:0); CL(14:1(9Z)/18:1(11Z)/18:1(11Z)/20:0); Coenzyme A; Cytidine monophosphate; Cytidine triphosphate; Dihydroxyacetone phosphate; Glycerol 3-phosphate; Hydrogen Ion; LPA(14:1(9Z)/0:0); Myristoleoyl-CoA; NAD; NADH; PA(14:1(9Z)/18:1(11Z)); PG(14:1(9Z)/18:1(11Z)); PGP(14:1(9Z)/18:1(11Z)); Phosphate; Pyrophosphate; Water; cis-Vaccenoyl-CoA

Summary
Cardiolipin (CL) is an important component of the inner mitochondrial membrane where it constitutes about 20% of the total lipid composition. It is essential for the optimal function of numerous enzymes that are involved in mitochondrial energy metabolism (Wikipedia). Cardiolipin biosynthesis occurs mainly in the mitochondria, but there also exists an alternative synthesis route for CDP-diacylglycerol that takes place in the endoplasmic reticulum. This second route may supplement this pathway. All membrane-localized enzymes are coloured dark green in the image. First, dihydroxyacetone phosphate (or glycerone phosphate) from glycolysis is used by the cytosolic enzyme glycerol-3-phosphate dehydrogenase [NAD(+)] to synthesize sn-glycerol 3-phosphate. Second, the mitochondrial outer membrane enzyme glycerol-3-phosphate acyltransferase esterifies an acyl-group to the sn-1 position of sn-glycerol 3-phosphate to form 1-acyl-sn-glycerol 3-phosphate (lysophosphatidic acid or LPA). Third, the enzyme 1-acyl-sn-glycerol-3-phosphate acyltransferase converts LPA into phosphatidic acid (PA or 1,2-diacyl-sn-glycerol 3-phosphate) by esterifying an acyl-group to the sn-2 position of the glycerol backbone. PA is then transferred to the inner mitochondrial membrane to continue cardiolipin synthesis. Fourth, magnesium-dependent phosphatidate cytidylyltransferase catalyzes the conversion of PA into CDP-diacylglycerol. Fifth, CDP-diacylglycerol--glycerol-3-phosphate 3-phosphatidyltransferase synthesizes phosphatidylglycerophosphate (PGP). Sixth, phosphatidylglycerophosphatase and protein-tyrosine phosphatase dephosphorylates PGP to form phosphatidylglycerol (PG). Last, cardiolipin synthase catalyzes the synthesis of cardiolipin by transferring a phosphatidyl group from a second CDP-diacylglycerol to PG. It requires a divalent metal cation cofactor.

References
PMID 21676256, PMID 22409430, PMID 21985965, PMID 10731132, PMID 12537568, PMID 12537572